iML1515_RBA (SchubertP/DeleteriousGenes): Reactions with no subsystem (part 44 of 91)
Organism: Escherichia coli str. K-12 substr. MG1655
5462 reactions and 1613 genes.

- 0.001 N-Formylmethionyl-tRNA [cytosol] + 0.401 GTP [cytosol] + 0.603 H2O [cytosol] + 0.011 L-Alanyl-tRNA(Ala) [cytosol] + 0.008 L-Cysteinyl-tRNA(Cys) [cytosol] + 0.01 L-Aspartyl-tRNA(Asp) [cytosol] + 0.013 L-Glutamyl-tRNA(Glu) [cytosol] + 0.009 L-Phenylalanyl-tRNA(Phe) [cytosol] + 0.015 Glycyl-tRNA(Gly) [cytosol] + 0.009 L-Histidyl-tRNA(His) [cytosol] + 0.009 L-Isoleucyl-tRNA(Ile) [cytosol] + 0.016 L-Lysine-tRNA (Lys) [cytosol] + 0.011 L-Leucyl-tRNA(Leu) [cytosol] + 0.01 L-Methionyl-tRNA (Met) [cytosol] + 0.011 L-Asparaginyl-tRNA(Asn) [cytosol] + 0.008 L-Prolyl-tRNA(Pro) [cytosol] + 0.007 L-Glutaminyl-tRNA(Gln) [cytosol] + 0.013 L-Arginyl-tRNA(Arg) [cytosol] + 0.008 L-Seryl-tRNA(Ser) [cytosol] + 0.011 L-Threonyl-tRNA(Thr) [cytosol] + 0.011 L-Valyl-tRNA(Val) [cytosol] + 0.005 L-Tryptophanyl-tRNA(Trp) [cytosol] + 0.005 L-Tyrosyl-tRNA(Tyr) [cytosol] + 0.2 ATP [cytosol] => 0.011 TRNA(Met) [cytosol] + 0.001 L-Methionine [cytosol] + 0.001 Formate [cytosol] + 0.401 GDP [cytosol] + 0.601 Phosphate [cytosol] + 0.802 H+ [cytosol] + 0.011 TRNA(Ala) [cytosol] + 0.008 TRNA(Cys) [cytosol] + 0.01 TRNA(Asp) [cytosol] + 0.013 TRNA (Glu) [cytosol] + 0.009 TRNA(Phe) [cytosol] + 0.015 TRNA(Gly) [cytosol] + 0.009 TRNA(His) [cytosol] + 0.009 TRNA(Ile) [cytosol] + 0.016 TRNA(Lys) [cytosol] + 0.011 TRNA(Leu) [cytosol] + 0.011 TRNA Asn C10H17O10PR2 [cytosol] + 0.008 TRNA(Pro) [cytosol] + 0.007 TRNA(Gln) [cytosol] + 0.013 TRNA(Arg) [cytosol] + 0.008 TRNA(Ser) [cytosol] + 0.011 TRNA(Thr) [cytosol] + 0.011 TRNA(Val) [cytosol] + 0.005 TRNA(Trp) [cytosol] + 0.005 TRNA(Tyr) [cytosol] + 0.2 capacity pm_translation [cytosol] + 0.2 ADP [cytosol] + 0.02 capacity pm_folding [cytosol] + macromolecule b2202 (P0ABL5) [inner membrane]. production reaction for b2202 (µmol), no gene assigned.
- macromolecule b2202 (P0ABL5) [inner membrane] + macromolecule b2203 (P0ABL3) [inner membrane] + macromolecule b2204 (P33934) [inner membrane] + macromolecule b2205 (P0AAL3) [inner membrane] + macromolecule b2206 (P33937) [inner membrane] + 15.84 fwd efficiency NO3R1bpp_enzyme [cytosol] => 1.695 compartment density for im [inner membrane] + 1.695 compartment density for cell [cell]. NO3R1bpp_enzyme concentration (µmol), encoded by napC and napB and napH and napG and napA.
- macromolecule b2202 (P0ABL5) [inner membrane] + macromolecule b2203 (P0ABL3) [inner membrane] + macromolecule b2206 (P33937) [inner membrane] + 15.84 fwd efficiency NO3R2bpp_enzyme [cytosol] => 1.177 compartment density for im [inner membrane] + 1.177 compartment density for cell [cell]. NO3R2bpp_enzyme concentration (µmol), encoded by napC and napB and napA.
- 0.001 N-Formylmethionyl-tRNA [cytosol] + 0.299 GTP [cytosol] + 1.046 H2O [cytosol] + 0.012 L-Alanyl-tRNA(Ala) [cytosol] + 0.005 L-Cysteinyl-tRNA(Cys) [cytosol] + 0.006 L-Aspartyl-tRNA(Asp) [cytosol] + 0.006 L-Glutamyl-tRNA(Glu) [cytosol] + 0.004 L-Phenylalanyl-tRNA(Phe) [cytosol] + 0.012 Glycyl-tRNA(Gly) [cytosol] + 0.005 L-Histidyl-tRNA(His) [cytosol] + 0.004 L-Isoleucyl-tRNA(Ile) [cytosol] + 0.007 L-Lysine-tRNA (Lys) [cytosol] + 0.007 L-Leucyl-tRNA(Leu) [cytosol] + 0.006 L-Methionyl-tRNA (Met) [cytosol] + 0.006 L-Asparaginyl-tRNA(Asn) [cytosol] + 0.012 L-Prolyl-tRNA(Pro) [cytosol] + 0.009 L-Glutaminyl-tRNA(Gln) [cytosol] + 0.007 L-Arginyl-tRNA(Arg) [cytosol] + 0.01 L-Seryl-tRNA(Ser) [cytosol] + 0.011 L-Threonyl-tRNA(Thr) [cytosol] + 0.013 L-Valyl-tRNA(Val) [cytosol] + 0.002 L-Tryptophanyl-tRNA(Trp) [cytosol] + 0.005 L-Tyrosyl-tRNA(Tyr) [cytosol] + 0.745 ATP [cytosol] => 0.007 TRNA(Met) [cytosol] + 0.001 L-Methionine [cytosol] + 0.001 Formate [cytosol] + 0.299 GDP [cytosol] + 1.044 Phosphate [cytosol] + 1.194 H+ [cytosol] + 0.012 TRNA(Ala) [cytosol] + 0.005 TRNA(Cys) [cytosol] + 0.006 TRNA(Asp) [cytosol] + 0.006 TRNA (Glu) [cytosol] + 0.004 TRNA(Phe) [cytosol] + 0.012 TRNA(Gly) [cytosol] + 0.005 TRNA(His) [cytosol] + 0.004 TRNA(Ile) [cytosol] + 0.007 TRNA(Lys) [cytosol] + 0.007 TRNA(Leu) [cytosol] + 0.006 TRNA Asn C10H17O10PR2 [cytosol] + 0.012 TRNA(Pro) [cytosol] + 0.009 TRNA(Gln) [cytosol] + 0.007 TRNA(Arg) [cytosol] + 0.01 TRNA(Ser) [cytosol] + 0.011 TRNA(Thr) [cytosol] + 0.013 TRNA(Val) [cytosol] + 0.002 TRNA(Trp) [cytosol] + 0.005 TRNA(Tyr) [cytosol] + 0.149 capacity pm_translation [cytosol] + 0.745 ADP [cytosol] + 0.0149 capacity pm_folding [cytosol] + 0.149 capacity pm_secretion [cytosol] + macromolecule b2203 (P0ABL3) [inner membrane]. production reaction for b2203 (µmol), no gene assigned.
- 0.001 N-Formylmethionyl-tRNA [cytosol] + 0.575 GTP [cytosol] + 0.864 H2O [cytosol] + 0.019 L-Alanyl-tRNA(Ala) [cytosol] + 0.013 L-Cysteinyl-tRNA(Cys) [cytosol] + 0.012 L-Aspartyl-tRNA(Asp) [cytosol] + 0.007 L-Glutamyl-tRNA(Glu) [cytosol] + 0.012 L-Phenylalanyl-tRNA(Phe) [cytosol] + 0.023 Glycyl-tRNA(Gly) [cytosol] + 0.008 L-Histidyl-tRNA(His) [cytosol] + 0.013 L-Isoleucyl-tRNA(Ile) [cytosol] + 0.007 L-Lysine-tRNA (Lys) [cytosol] + 0.04 L-Leucyl-tRNA(Leu) [cytosol] + 0.007 L-Methionyl-tRNA (Met) [cytosol] + 0.007 L-Asparaginyl-tRNA(Asn) [cytosol] + 0.013 L-Prolyl-tRNA(Pro) [cytosol] + 0.006 L-Glutaminyl-tRNA(Gln) [cytosol] + 0.02 L-Arginyl-tRNA(Arg) [cytosol] + 0.02 L-Seryl-tRNA(Ser) [cytosol] + 0.017 L-Threonyl-tRNA(Thr) [cytosol] + 0.028 L-Valyl-tRNA(Val) [cytosol] + 0.011 L-Tryptophanyl-tRNA(Trp) [cytosol] + 0.004 L-Tyrosyl-tRNA(Tyr) [cytosol] + 0.002 [4Fe-4S] iron-sulfur cluster [cytosol] + 0.287 ATP [cytosol] => 0.008 TRNA(Met) [cytosol] + 0.001 L-Methionine [cytosol] + 0.001 Formate [cytosol] + 0.575 GDP [cytosol] + 0.862 Phosphate [cytosol] + 1.15 H+ [cytosol] + 0.019 TRNA(Ala) [cytosol] + 0.013 TRNA(Cys) [cytosol] + 0.012 TRNA(Asp) [cytosol] + 0.007 TRNA (Glu) [cytosol] + 0.012 TRNA(Phe) [cytosol] + 0.023 TRNA(Gly) [cytosol] + 0.008 TRNA(His) [cytosol] + 0.013 TRNA(Ile) [cytosol] + 0.007 TRNA(Lys) [cytosol] + 0.04 TRNA(Leu) [cytosol] + 0.007 TRNA Asn C10H17O10PR2 [cytosol] + 0.013 TRNA(Pro) [cytosol] + 0.006 TRNA(Gln) [cytosol] + 0.02 TRNA(Arg) [cytosol] + 0.02 TRNA(Ser) [cytosol] + 0.017 TRNA(Thr) [cytosol] + 0.028 TRNA(Val) [cytosol] + 0.011 TRNA(Trp) [cytosol] + 0.004 TRNA(Tyr) [cytosol] + 0.287 capacity pm_translation [cytosol] + 0.287 ADP [cytosol] + 0.0287 capacity pm_folding [cytosol] + macromolecule b2204 (P33934) [inner membrane]. production reaction for b2204 (µmol), no gene assigned.
- 0.001 N-Formylmethionyl-tRNA [cytosol] + 0.463 GTP [cytosol] + 1.62 H2O [cytosol] + 0.025 L-Alanyl-tRNA(Ala) [cytosol] + 0.016 L-Cysteinyl-tRNA(Cys) [cytosol] + 0.011 L-Aspartyl-tRNA(Asp) [cytosol] + 0.014 L-Glutamyl-tRNA(Glu) [cytosol] + 0.006 L-Phenylalanyl-tRNA(Phe) [cytosol] + 0.021 Glycyl-tRNA(Gly) [cytosol] + 0.004 L-Histidyl-tRNA(His) [cytosol] + 0.008 L-Isoleucyl-tRNA(Ile) [cytosol] + 0.01 L-Lysine-tRNA (Lys) [cytosol] + 0.023 L-Leucyl-tRNA(Leu) [cytosol] + 0.003 L-Methionyl-tRNA (Met) [cytosol] + 0.008 L-Asparaginyl-tRNA(Asn) [cytosol] + 0.012 L-Prolyl-tRNA(Pro) [cytosol] + 0.009 L-Glutaminyl-tRNA(Gln) [cytosol] + 0.019 L-Arginyl-tRNA(Arg) [cytosol] + 0.011 L-Seryl-tRNA(Ser) [cytosol] + 0.01 L-Threonyl-tRNA(Thr) [cytosol] + 0.016 L-Valyl-tRNA(Val) [cytosol] + 0.001 L-Tryptophanyl-tRNA(Trp) [cytosol] + 0.004 L-Tyrosyl-tRNA(Tyr) [cytosol] + 0.004 [4Fe-4S] iron-sulfur cluster [cytosol] + 1.155 ATP [cytosol] => 0.004 TRNA(Met) [cytosol] + 0.001 L-Methionine [cytosol] + 0.001 Formate [cytosol] + 0.463 GDP [cytosol] + 1.618 Phosphate [cytosol] + 1.85 H+ [cytosol] + 0.025 TRNA(Ala) [cytosol] + 0.016 TRNA(Cys) [cytosol] + 0.011 TRNA(Asp) [cytosol] + 0.014 TRNA (Glu) [cytosol] + 0.006 TRNA(Phe) [cytosol] + 0.021 TRNA(Gly) [cytosol] + 0.004 TRNA(His) [cytosol] + 0.008 TRNA(Ile) [cytosol] + 0.01 TRNA(Lys) [cytosol] + 0.023 TRNA(Leu) [cytosol] + 0.008 TRNA Asn C10H17O10PR2 [cytosol] + 0.012 TRNA(Pro) [cytosol] + 0.009 TRNA(Gln) [cytosol] + 0.019 TRNA(Arg) [cytosol] + 0.011 TRNA(Ser) [cytosol] + 0.01 TRNA(Thr) [cytosol] + 0.016 TRNA(Val) [cytosol] + 0.001 TRNA(Trp) [cytosol] + 0.004 TRNA(Tyr) [cytosol] + 0.231 capacity pm_translation [cytosol] + 1.155 ADP [cytosol] + 0.0231 capacity pm_folding [cytosol] + 0.231 capacity pm_secretion [cytosol] + macromolecule b2205 (P0AAL3) [inner membrane]. production reaction for b2205 (µmol), no gene assigned.
- 0.001 N-Formylmethionyl-tRNA [cytosol] + 1.657 GTP [cytosol] + 5.799 H2O [cytosol] + 0.078 L-Alanyl-tRNA(Ala) [cytosol] + 0.012 L-Cysteinyl-tRNA(Cys) [cytosol] + 0.045 L-Aspartyl-tRNA(Asp) [cytosol] + 0.054 L-Glutamyl-tRNA(Glu) [cytosol] + 0.038 L-Phenylalanyl-tRNA(Phe) [cytosol] + 0.065 Glycyl-tRNA(Gly) [cytosol] + 0.017 L-Histidyl-tRNA(His) [cytosol] + 0.032 L-Isoleucyl-tRNA(Ile) [cytosol] + 0.055 L-Lysine-tRNA (Lys) [cytosol] + 0.064 L-Leucyl-tRNA(Leu) [cytosol] + 0.022 L-Methionyl-tRNA (Met) [cytosol] + 0.038 L-Asparaginyl-tRNA(Asn) [cytosol] + 0.049 L-Prolyl-tRNA(Pro) [cytosol] + 0.033 L-Glutaminyl-tRNA(Gln) [cytosol] + 0.048 L-Arginyl-tRNA(Arg) [cytosol] + 0.035 L-Seryl-tRNA(Ser) [cytosol] + 0.041 L-Threonyl-tRNA(Thr) [cytosol] + 0.054 L-Valyl-tRNA(Val) [cytosol] + 0.02 L-Tryptophanyl-tRNA(Trp) [cytosol] + 0.028 L-Tyrosyl-tRNA(Tyr) [cytosol] + 0.001 [4Fe-4S] iron-sulfur cluster [cytosol] + 0.001 Bis-molybdopterin guanine dinucleotide [cytosol] + 4.14 ATP [cytosol] => 0.023 TRNA(Met) [cytosol] + 0.001 L-Methionine [cytosol] + 0.001 Formate [cytosol] + 1.657 GDP [cytosol] + 5.797 Phosphate [cytosol] + 6.626 H+ [cytosol] + 0.078 TRNA(Ala) [cytosol] + 0.012 TRNA(Cys) [cytosol] + 0.045 TRNA(Asp) [cytosol] + 0.054 TRNA (Glu) [cytosol] + 0.038 TRNA(Phe) [cytosol] + 0.065 TRNA(Gly) [cytosol] + 0.017 TRNA(His) [cytosol] + 0.032 TRNA(Ile) [cytosol] + 0.055 TRNA(Lys) [cytosol] + 0.064 TRNA(Leu) [cytosol] + 0.038 TRNA Asn C10H17O10PR2 [cytosol] + 0.049 TRNA(Pro) [cytosol] + 0.033 TRNA(Gln) [cytosol] + 0.048 TRNA(Arg) [cytosol] + 0.035 TRNA(Ser) [cytosol] + 0.041 TRNA(Thr) [cytosol] + 0.054 TRNA(Val) [cytosol] + 0.02 TRNA(Trp) [cytosol] + 0.028 TRNA(Tyr) [cytosol] + 0.828 capacity pm_translation [cytosol] + 4.14 ADP [cytosol] + 0.0828 capacity pm_folding [cytosol] + 0.828 capacity pm_secretion [cytosol] + macromolecule b2206 (P33937) [inner membrane]. production reaction for b2206 (µmol), no gene assigned.
- 0.001 N-Formylmethionyl-tRNA + 1.097 GTP + 1.647 H2O + 0.055 L-Alanyl-tRNA(Ala) + 0.025 L-Aspartyl-tRNA(Asp) + 0.035 L-Glutamyl-tRNA(Glu) + 0.019 L-Phenylalanyl-tRNA(Phe) + 0.041 Glycyl-tRNA(Gly) + 0.008 L-Histidyl-tRNA(His) + 0.021 L-Isoleucyl-tRNA(Ile) + 0.032 L-Lysine-tRNA (Lys) + 0.051 L-Leucyl-tRNA(Leu) + 0.018 L-Methionyl-tRNA (Met) + 0.024 L-Asparaginyl-tRNA(Asn) + 0.024 L-Prolyl-tRNA(Pro) + 0.031 L-Glutaminyl-tRNA(Gln) + 0.026 L-Arginyl-tRNA(Arg) + 0.04 L-Seryl-tRNA(Ser) + 0.03 L-Threonyl-tRNA(Thr) + 0.045 L-Valyl-tRNA(Val) + 0.01 L-Tryptophanyl-tRNA(Trp) + 0.013 L-Tyrosyl-tRNA(Tyr) + 0.001 FAD + 0.548 ATP => 0.019 TRNA(Met) + 0.001 L-Methionine + 0.001 Formate + 1.097 GDP + 1.645 Phosphate + 2.194 H+ + 0.055 TRNA(Ala) + 0.025 TRNA(Asp) + 0.035 TRNA (Glu) + 0.019 TRNA(Phe) + 0.041 TRNA(Gly) + 0.008 TRNA(His) + 0.021 TRNA(Ile) + 0.032 TRNA(Lys) + 0.051 TRNA(Leu) + 0.024 TRNA Asn C10H17O10PR2 + 0.024 TRNA(Pro) + 0.031 TRNA(Gln) + 0.026 TRNA(Arg) + 0.04 TRNA(Ser) + 0.03 TRNA(Thr) + 0.045 TRNA(Val) + 0.01 TRNA(Trp) + 0.013 TRNA(Tyr) + 0.548 capacity pm_translation + 0.548 ADP + 0.0548 capacity pm_folding + macromolecule b2210 (P33940) in the cytosol. production reaction for b2210 (µmol), no gene assigned.
- macromolecule b2210 (P33940) [cytosol] + 2.22156 fwd efficiency MDH2_enzyme [cytosol] => 0.548 compartment density for c [cytosol] + 0.548 compartment density for cell [cell]. MDH2_enzyme concentration (µmol), encoded by mqo.
- macromolecule b2210 (P33940) [cytosol] + 2.22156 fwd efficiency MDH3_enzyme [cytosol] => 0.548 compartment density for c [cytosol] + 0.548 compartment density for cell [cell]. MDH3_enzyme concentration (µmol), encoded by mqo.
- 0.001 N-Formylmethionyl-tRNA [cytosol] + 0.735 GTP [cytosol] + 2.572 H2O [cytosol] + 0.029 L-Alanyl-tRNA(Ala) [cytosol] + 0.032 L-Aspartyl-tRNA(Asp) [cytosol] + 0.011 L-Glutamyl-tRNA(Glu) [cytosol] + 0.019 L-Phenylalanyl-tRNA(Phe) [cytosol] + 0.048 Glycyl-tRNA(Gly) [cytosol] + 0.001 L-Histidyl-tRNA(His) [cytosol] + 0.01 L-Isoleucyl-tRNA(Ile) [cytosol] + 0.017 L-Lysine-tRNA (Lys) [cytosol] + 0.027 L-Leucyl-tRNA(Leu) [cytosol] + 0.004 L-Methionyl-tRNA (Met) [cytosol] + 0.032 L-Asparaginyl-tRNA(Asn) [cytosol] + 0.004 L-Prolyl-tRNA(Pro) [cytosol] + 0.021 L-Glutaminyl-tRNA(Gln) [cytosol] + 0.013 L-Arginyl-tRNA(Arg) [cytosol] + 0.017 L-Seryl-tRNA(Ser) [cytosol] + 0.024 L-Threonyl-tRNA(Thr) [cytosol] + 0.025 L-Valyl-tRNA(Val) [cytosol] + 0.004 L-Tryptophanyl-tRNA(Trp) [cytosol] + 0.029 L-Tyrosyl-tRNA(Tyr) [cytosol] + 1.835 ATP [cytosol] => 0.005 TRNA(Met) [cytosol] + 0.001 L-Methionine [cytosol] + 0.001 Formate [cytosol] + 0.735 GDP [cytosol] + 2.57 Phosphate [cytosol] + 2.938 H+ [cytosol] + 0.029 TRNA(Ala) [cytosol] + 0.032 TRNA(Asp) [cytosol] + 0.011 TRNA (Glu) [cytosol] + 0.019 TRNA(Phe) [cytosol] + 0.048 TRNA(Gly) [cytosol] + 0.001 TRNA(His) [cytosol] + 0.01 TRNA(Ile) [cytosol] + 0.017 TRNA(Lys) [cytosol] + 0.027 TRNA(Leu) [cytosol] + 0.032 TRNA Asn C10H17O10PR2 [cytosol] + 0.004 TRNA(Pro) [cytosol] + 0.021 TRNA(Gln) [cytosol] + 0.013 TRNA(Arg) [cytosol] + 0.017 TRNA(Ser) [cytosol] + 0.024 TRNA(Thr) [cytosol] + 0.025 TRNA(Val) [cytosol] + 0.004 TRNA(Trp) [cytosol] + 0.029 TRNA(Tyr) [cytosol] + 0.367 capacity pm_translation [cytosol] + 1.835 ADP [cytosol] + 0.0367 capacity pm_folding [cytosol] + 0.367 capacity pm_secretion [cytosol] + macromolecule b2215 (P06996) [outer membrane]. production reaction for b2215 (µmol), no gene assigned.
- 3 macromolecule b2215 (P06996) [outer membrane] + 435.6 rev efficiency UACGAMtex_iso4_enzyme [cytosol] => 1.101 compartment density for om [outer membrane] + 1.101 compartment density for cell [cell]. UACGAMtex_iso4_enzyme concentration (µmol), encoded by ompC.
- 3 macromolecule b2215 (P06996) [outer membrane] + 435.6 rev efficiency 23CUMPtex_iso4_enzyme [cytosol] => 1.101 compartment density for om [outer membrane] + 1.101 compartment density for cell [cell]. 23CUMPtex_iso4_enzyme concentration (µmol), encoded by ompC.
- 3 macromolecule b2215 (P06996) [outer membrane] + 435.6 rev efficiency CD2tex_iso4_enzyme [cytosol] => 1.101 compartment density for om [outer membrane] + 1.101 compartment density for cell [cell]. CD2tex_iso4_enzyme concentration (µmol), encoded by ompC.
- 3 macromolecule b2215 (P06996) [outer membrane] + 435.6 rev efficiency G6Ptex_iso4_enzyme [cytosol] => 1.101 compartment density for om [outer membrane] + 1.101 compartment density for cell [cell]. G6Ptex_iso4_enzyme concentration (µmol), encoded by ompC.
- 3 macromolecule b2215 (P06996) [outer membrane] + 435.6 fwd efficiency FMNtex_iso4_enzyme [cytosol] => 1.101 compartment density for om [outer membrane] + 1.101 compartment density for cell [cell]. FMNtex_iso4_enzyme concentration (µmol), encoded by ompC.
- 3 macromolecule b2215 (P06996) [outer membrane] + 609.84 rev efficiency CLBtex_iso4_enzyme [cytosol] => 1.101 compartment density for om [outer membrane] + 1.101 compartment density for cell [cell]. CLBtex_iso4_enzyme concentration (µmol), encoded by ompC.
- 3 macromolecule b2215 (P06996) [outer membrane] + 435.6 rev efficiency GLCRtex_iso4_enzyme [cytosol] => 1.101 compartment density for om [outer membrane] + 1.101 compartment density for cell [cell]. GLCRtex_iso4_enzyme concentration (µmol), encoded by ompC.
- 3 macromolecule b2215 (P06996) [outer membrane] + 435.6 rev efficiency BUTSO3tex_iso4_enzyme [cytosol] => 1.101 compartment density for om [outer membrane] + 1.101 compartment density for cell [cell]. BUTSO3tex_iso4_enzyme concentration (µmol), encoded by ompC.
- 3 macromolecule b2215 (P06996) [outer membrane] + 900 fwd efficiency SLNTtex_iso4_enzyme [cytosol] + 435.6 rev efficiency SLNTtex_iso4_enzyme [cytosol] => 1.101 compartment density for om [outer membrane] + 1.101 compartment density for cell [cell]. SLNTtex_iso4_enzyme concentration (µmol), encoded by ompC.
- 3 macromolecule b2215 (P06996) [outer membrane] + 609.84 rev efficiency PYDXtex_iso4_enzyme [cytosol] => 1.101 compartment density for om [outer membrane] + 1.101 compartment density for cell [cell]. PYDXtex_iso4_enzyme concentration (µmol), encoded by ompC.
- 3 macromolecule b2215 (P06996) [outer membrane] + 609.84 rev efficiency INDOLEtex_iso4_enzyme [cytosol] => 1.101 compartment density for om [outer membrane] + 1.101 compartment density for cell [cell]. INDOLEtex_iso4_enzyme concentration (µmol), encoded by ompC.
- 3 macromolecule b2215 (P06996) [outer membrane] + 435.6 rev efficiency 3GMPtex_iso4_enzyme [cytosol] => 1.101 compartment density for om [outer membrane] + 1.101 compartment density for cell [cell]. 3GMPtex_iso4_enzyme concentration (µmol), encoded by ompC.
- 3 macromolecule b2215 (P06996) [outer membrane] + 435.6 fwd efficiency FADtex_iso4_enzyme [cytosol] => 1.101 compartment density for om [outer membrane] + 1.101 compartment density for cell [cell]. FADtex_iso4_enzyme concentration (µmol), encoded by ompC.
- 3 macromolecule b2215 (P06996) [outer membrane] + 609.84 rev efficiency ETOHtex_iso4_enzyme [cytosol] => 1.101 compartment density for om [outer membrane] + 1.101 compartment density for cell [cell]. ETOHtex_iso4_enzyme concentration (µmol), encoded by ompC.
- 3 macromolecule b2215 (P06996) [outer membrane] + 609.84 rev efficiency H2tex_iso4_enzyme [cytosol] => 1.101 compartment density for om [outer membrane] + 1.101 compartment density for cell [cell]. H2tex_iso4_enzyme concentration (µmol), encoded by ompC.
- 3 macromolecule b2215 (P06996) [outer membrane] + 435.6 rev efficiency CYNTtex_iso4_enzyme [cytosol] => 1.101 compartment density for om [outer membrane] + 1.101 compartment density for cell [cell]. CYNTtex_iso4_enzyme concentration (µmol), encoded by ompC.
- 3 macromolecule b2215 (P06996) [outer membrane] + 435.6 rev efficiency GAMAN6Ptex_iso4_enzyme [cytosol] => 1.101 compartment density for om [outer membrane] + 1.101 compartment density for cell [cell]. GAMAN6Ptex_iso4_enzyme concentration (µmol), encoded by ompC.
- 3 macromolecule b2215 (P06996) [outer membrane] + 435.6 rev efficiency CITtex_iso4_enzyme [cytosol] => 1.101 compartment density for om [outer membrane] + 1.101 compartment density for cell [cell]. CITtex_iso4_enzyme concentration (µmol), encoded by ompC.
- 3 macromolecule b2215 (P06996) [outer membrane] + 609.84 rev efficiency TAURtex_iso4_enzyme [cytosol] => 1.101 compartment density for om [outer membrane] + 1.101 compartment density for cell [cell]. TAURtex_iso4_enzyme concentration (µmol), encoded by ompC.
- 3 macromolecule b2215 (P06996) [outer membrane] + 900 fwd efficiency TUNGStex_iso4_enzyme [cytosol] + 435.6 rev efficiency TUNGStex_iso4_enzyme [cytosol] => 1.101 compartment density for om [outer membrane] + 1.101 compartment density for cell [cell]. TUNGStex_iso4_enzyme concentration (µmol), encoded by ompC.
- 3 macromolecule b2215 (P06996) [outer membrane] + 435.6 rev efficiency CHLtex_iso4_enzyme [cytosol] => 1.101 compartment density for om [outer membrane] + 1.101 compartment density for cell [cell]. CHLtex_iso4_enzyme concentration (µmol), encoded by ompC.
- 3 macromolecule b2215 (P06996) [outer membrane] + 435.6 rev efficiency 3UMPtex_iso4_enzyme [cytosol] => 1.101 compartment density for om [outer membrane] + 1.101 compartment density for cell [cell]. 3UMPtex_iso4_enzyme concentration (µmol), encoded by ompC.
- 3 macromolecule b2215 (P06996) [outer membrane] + 609.84 rev efficiency INSTtex_iso4_enzyme [cytosol] => 1.101 compartment density for om [outer membrane] + 1.101 compartment density for cell [cell]. INSTtex_iso4_enzyme concentration (µmol), encoded by ompC.
- 3 macromolecule b2215 (P06996) [outer membrane] + 435.6 rev efficiency ETHAtex_iso4_enzyme [cytosol] => 1.101 compartment density for om [outer membrane] + 1.101 compartment density for cell [cell]. ETHAtex_iso4_enzyme concentration (µmol), encoded by ompC.
- 3 macromolecule b2215 (P06996) [outer membrane] + 609.84 fwd efficiency PSURItex_iso4_enzyme [cytosol] + 609.84 rev efficiency PSURItex_iso4_enzyme [cytosol] => 1.101 compartment density for om [outer membrane] + 1.101 compartment density for cell [cell]. PSURItex_iso4_enzyme concentration (µmol), encoded by ompC.
- 3 macromolecule b2215 (P06996) [outer membrane] + 435.6 rev efficiency GLYCLTtex_iso4_enzyme [cytosol] => 1.101 compartment density for om [outer membrane] + 1.101 compartment density for cell [cell]. GLYCLTtex_iso4_enzyme concentration (µmol), encoded by ompC.
- 3 macromolecule b2215 (P06996) [outer membrane] + 435.6 rev efficiency FUMtex_iso4_enzyme [cytosol] => 1.101 compartment density for om [outer membrane] + 1.101 compartment density for cell [cell]. FUMtex_iso4_enzyme concentration (µmol), encoded by ompC.
- 3 macromolecule b2215 (P06996) [outer membrane] + 609.84 rev efficiency URATEtex_iso4_enzyme [cytosol] => 1.101 compartment density for om [outer membrane] + 1.101 compartment density for cell [cell]. URATEtex_iso4_enzyme concentration (µmol), encoded by ompC.
- 3 macromolecule b2215 (P06996) [outer membrane] + 435.6 rev efficiency TYRPtex_iso4_enzyme [cytosol] => 1.101 compartment density for om [outer membrane] + 1.101 compartment density for cell [cell]. TYRPtex_iso4_enzyme concentration (µmol), encoded by ompC.
- 3 macromolecule b2215 (P06996) [outer membrane] + 609.84 rev efficiency HIStex_iso4_enzyme [cytosol] => 1.101 compartment density for om [outer membrane] + 1.101 compartment density for cell [cell]. HIStex_iso4_enzyme concentration (µmol), encoded by ompC.
- 3 macromolecule b2215 (P06996) [outer membrane] + 609.84 rev efficiency GALTtex_iso4_enzyme [cytosol] => 1.101 compartment density for om [outer membrane] + 1.101 compartment density for cell [cell]. GALTtex_iso4_enzyme concentration (µmol), encoded by ompC.
- 3 macromolecule b2215 (P06996) [outer membrane] + 435.6 rev efficiency GAL1Ptex_iso4_enzyme [cytosol] => 1.101 compartment density for om [outer membrane] + 1.101 compartment density for cell [cell]. GAL1Ptex_iso4_enzyme concentration (µmol), encoded by ompC.
- 3 macromolecule b2215 (P06996) [outer membrane] + 609.84 rev efficiency PYDXNtex_iso4_enzyme [cytosol] => 1.101 compartment density for om [outer membrane] + 1.101 compartment density for cell [cell]. PYDXNtex_iso4_enzyme concentration (µmol), encoded by ompC.
- 3 macromolecule b2215 (P06996) [outer membrane] + 435.6 rev efficiency NMNtex_iso4_enzyme [cytosol] => 1.101 compartment density for om [outer membrane] + 1.101 compartment density for cell [cell]. NMNtex_iso4_enzyme concentration (µmol), encoded by ompC.
- 3 macromolecule b2215 (P06996) [outer membrane] + 435.6 rev efficiency 3AMPtex_iso4_enzyme [cytosol] => 1.101 compartment density for om [outer membrane] + 1.101 compartment density for cell [cell]. 3AMPtex_iso4_enzyme concentration (µmol), encoded by ompC.
- 3 macromolecule b2215 (P06996) [outer membrane] + 435.6 rev efficiency MSO3tex_iso4_enzyme [cytosol] => 1.101 compartment density for om [outer membrane] + 1.101 compartment density for cell [cell]. MSO3tex_iso4_enzyme concentration (µmol), encoded by ompC.
- 3 macromolecule b2215 (P06996) [outer membrane] + 609.84 rev efficiency LYXtex_iso4_enzyme [cytosol] => 1.101 compartment density for om [outer membrane] + 1.101 compartment density for cell [cell]. LYXtex_iso4_enzyme concentration (µmol), encoded by ompC.
- 3 macromolecule b2215 (P06996) [outer membrane] + 435.6 rev efficiency TCYNTtex_iso4_enzyme [cytosol] => 1.101 compartment density for om [outer membrane] + 1.101 compartment density for cell [cell]. TCYNTtex_iso4_enzyme concentration (µmol), encoded by ompC.
- 3 macromolecule b2215 (P06996) [outer membrane] + 435.6 rev efficiency DAMPtex_iso4_enzyme [cytosol] => 1.101 compartment density for om [outer membrane] + 1.101 compartment density for cell [cell]. DAMPtex_iso4_enzyme concentration (µmol), encoded by ompC.
- 3 macromolecule b2215 (P06996) [outer membrane] + 900 fwd efficiency MNtex_iso4_enzyme [cytosol] + 435.6 rev efficiency MNtex_iso4_enzyme [cytosol] => 1.101 compartment density for om [outer membrane] + 1.101 compartment density for cell [cell]. MNtex_iso4_enzyme concentration (µmol), encoded by ompC.
- 3 macromolecule b2215 (P06996) [outer membrane] + 435.6 rev efficiency PTRCtex_iso4_enzyme [cytosol] => 1.101 compartment density for om [outer membrane] + 1.101 compartment density for cell [cell]. PTRCtex_iso4_enzyme concentration (µmol), encoded by ompC.
- 3 macromolecule b2215 (P06996) [outer membrane] + 435.6 rev efficiency PNTOtex_iso4_enzyme [cytosol] => 1.101 compartment density for om [outer membrane] + 1.101 compartment density for cell [cell]. PNTOtex_iso4_enzyme concentration (µmol), encoded by ompC.
- 3 macromolecule b2215 (P06996) [outer membrane] + 435.6 rev efficiency F6Ptex_iso4_enzyme [cytosol] => 1.101 compartment density for om [outer membrane] + 1.101 compartment density for cell [cell]. F6Ptex_iso4_enzyme concentration (µmol), encoded by ompC.
- 3 macromolecule b2215 (P06996) [outer membrane] + 435.6 rev efficiency GLCNtex_iso4_enzyme [cytosol] => 1.101 compartment density for om [outer membrane] + 1.101 compartment density for cell [cell]. GLCNtex_iso4_enzyme concentration (µmol), encoded by ompC.
- 3 macromolecule b2215 (P06996) [outer membrane] + 900 fwd efficiency SELtex_iso4_enzyme [cytosol] + 435.6 rev efficiency SELtex_iso4_enzyme [cytosol] => 1.101 compartment density for om [outer membrane] + 1.101 compartment density for cell [cell]. SELtex_iso4_enzyme concentration (µmol), encoded by ompC.
- 3 macromolecule b2215 (P06996) [outer membrane] + 609.84 rev efficiency CHTBStex_iso5_enzyme [cytosol] => 1.101 compartment density for om [outer membrane] + 1.101 compartment density for cell [cell]. CHTBStex_iso5_enzyme concentration (µmol), encoded by ompC.
- 3 macromolecule b2215 (P06996) [outer membrane] + 435.6 rev efficiency 23CAMPtex_iso4_enzyme [cytosol] => 1.101 compartment density for om [outer membrane] + 1.101 compartment density for cell [cell]. 23CAMPtex_iso4_enzyme concentration (µmol), encoded by ompC.
- 3 macromolecule b2215 (P06996) [outer membrane] + 435.6 rev efficiency MEPNtex_iso4_enzyme [cytosol] => 1.101 compartment density for om [outer membrane] + 1.101 compartment density for cell [cell]. MEPNtex_iso4_enzyme concentration (µmol), encoded by ompC.
- 3 macromolecule b2215 (P06996) [outer membrane] + 609.84 rev efficiency G3PCtex_iso4_enzyme [cytosol] => 1.101 compartment density for om [outer membrane] + 1.101 compartment density for cell [cell]. G3PCtex_iso4_enzyme concentration (µmol), encoded by ompC.
- 3 macromolecule b2215 (P06996) [outer membrane] + 609.84 rev efficiency LEUtex_iso4_enzyme [cytosol] => 1.101 compartment density for om [outer membrane] + 1.101 compartment density for cell [cell]. LEUtex_iso4_enzyme concentration (µmol), encoded by ompC.
- 0.001 N-Formylmethionyl-tRNA + 0.441 GTP + 0.663 H2O + 0.014 L-Alanyl-tRNA(Ala) + 0.002 L-Cysteinyl-tRNA(Cys) + 0.013 L-Aspartyl-tRNA(Asp) + 0.013 L-Glutamyl-tRNA(Glu) + 0.006 L-Phenylalanyl-tRNA(Phe) + 0.026 Glycyl-tRNA(Gly) + 0.004 L-Histidyl-tRNA(His) + 0.017 L-Isoleucyl-tRNA(Ile) + 0.006 L-Lysine-tRNA (Lys) + 0.027 L-Leucyl-tRNA(Leu) + 0.007 L-Methionyl-tRNA (Met) + 0.006 L-Asparaginyl-tRNA(Asn) + 0.01 L-Prolyl-tRNA(Pro) + 0.007 L-Glutaminyl-tRNA(Gln) + 0.013 L-Arginyl-tRNA(Arg) + 0.007 L-Seryl-tRNA(Ser) + 0.022 L-Threonyl-tRNA(Thr) + 0.018 L-Valyl-tRNA(Val) + 0.001 L-Tryptophanyl-tRNA(Trp) + 0.001 L-Tyrosyl-tRNA(Tyr) + 0.22 ATP => 0.008 TRNA(Met) + 0.001 L-Methionine + 0.001 Formate + 0.441 GDP + 0.661 Phosphate + 0.882 H+ + 0.014 TRNA(Ala) + 0.002 TRNA(Cys) + 0.013 TRNA(Asp) + 0.013 TRNA (Glu) + 0.006 TRNA(Phe) + 0.026 TRNA(Gly) + 0.004 TRNA(His) + 0.017 TRNA(Ile) + 0.006 TRNA(Lys) + 0.027 TRNA(Leu) + 0.006 TRNA Asn C10H17O10PR2 + 0.01 TRNA(Pro) + 0.007 TRNA(Gln) + 0.013 TRNA(Arg) + 0.007 TRNA(Ser) + 0.022 TRNA(Thr) + 0.018 TRNA(Val) + 0.001 TRNA(Trp) + 0.001 TRNA(Tyr) + 0.22 capacity pm_translation + 0.22 ADP + 0.022 capacity pm_folding + macromolecule b2221 (P76458) in the cytosol. production reaction for b2221 (µmol), no gene assigned.
- 2 macromolecule b2221 (P76458) [cytosol] + 2 macromolecule b2222 (P76459) [cytosol] + 21.3523 fwd efficiency HXCT_enzyme [cytosol] => 0.872 compartment density for c [cytosol] + 0.872 compartment density for cell [cell]. HXCT_enzyme concentration (µmol), encoded by atoD and atoA.
- 2 macromolecule b2221 (P76458) [cytosol] + 2 macromolecule b2222 (P76459) [cytosol] + 21.3523 fwd efficiency BUTCT_enzyme [cytosol] => 0.872 compartment density for c [cytosol] + 0.872 compartment density for cell [cell]. BUTCT_enzyme concentration (µmol), encoded by atoD and atoA.
- 2 macromolecule b2221 (P76458) [cytosol] + 2 macromolecule b2222 (P76459) [cytosol] + 37.5408 fwd efficiency ACACCT_iso2_enzyme [cytosol] => 0.872 compartment density for c [cytosol] + 0.872 compartment density for cell [cell]. ACACCT_iso2_enzyme concentration (µmol), encoded by atoD and atoA.
- 0.001 N-Formylmethionyl-tRNA + 0.433 GTP + 0.651 H2O + 0.026 L-Alanyl-tRNA(Ala) + 0.005 L-Cysteinyl-tRNA(Cys) + 0.014 L-Aspartyl-tRNA(Asp) + 0.01 L-Glutamyl-tRNA(Glu) + 0.006 L-Phenylalanyl-tRNA(Phe) + 0.024 Glycyl-tRNA(Gly) + 0.006 L-Histidyl-tRNA(His) + 0.012 L-Isoleucyl-tRNA(Ile) + 0.007 L-Lysine-tRNA (Lys) + 0.022 L-Leucyl-tRNA(Leu) + 0.011 L-Methionyl-tRNA (Met) + 0.007 L-Asparaginyl-tRNA(Asn) + 0.009 L-Prolyl-tRNA(Pro) + 0.007 L-Glutaminyl-tRNA(Gln) + 0.012 L-Arginyl-tRNA(Arg) + 0.005 L-Seryl-tRNA(Ser) + 0.012 L-Threonyl-tRNA(Thr) + 0.018 L-Valyl-tRNA(Val) + 0.002 L-Tryptophanyl-tRNA(Trp) + 0.001 L-Tyrosyl-tRNA(Tyr) + 0.216 ATP => 0.012 TRNA(Met) + 0.001 L-Methionine + 0.001 Formate + 0.433 GDP + 0.649 Phosphate + 0.866 H+ + 0.026 TRNA(Ala) + 0.005 TRNA(Cys) + 0.014 TRNA(Asp) + 0.01 TRNA (Glu) + 0.006 TRNA(Phe) + 0.024 TRNA(Gly) + 0.006 TRNA(His) + 0.012 TRNA(Ile) + 0.007 TRNA(Lys) + 0.022 TRNA(Leu) + 0.007 TRNA Asn C10H17O10PR2 + 0.009 TRNA(Pro) + 0.007 TRNA(Gln) + 0.012 TRNA(Arg) + 0.005 TRNA(Ser) + 0.012 TRNA(Thr) + 0.018 TRNA(Val) + 0.002 TRNA(Trp) + 0.001 TRNA(Tyr) + 0.216 capacity pm_translation + 0.216 ADP + 0.0216 capacity pm_folding + macromolecule b2222 (P76459) in the cytosol. production reaction for b2222 (µmol), no gene assigned.
- 0.001 N-Formylmethionyl-tRNA [cytosol] + 0.881 GTP [cytosol] + 1.323 H2O [cytosol] + 0.049 L-Alanyl-tRNA(Ala) [cytosol] + 0.003 L-Cysteinyl-tRNA(Cys) [cytosol] + 0.011 L-Aspartyl-tRNA(Asp) [cytosol] + 0.011 L-Glutamyl-tRNA(Glu) [cytosol] + 0.033 L-Phenylalanyl-tRNA(Phe) [cytosol] + 0.041 Glycyl-tRNA(Gly) [cytosol] + 0.006 L-Histidyl-tRNA(His) [cytosol] + 0.038 L-Isoleucyl-tRNA(Ile) [cytosol] + 0.01 L-Lysine-tRNA (Lys) [cytosol] + 0.05 L-Leucyl-tRNA(Leu) [cytosol] + 0.027 L-Methionyl-tRNA (Met) [cytosol] + 0.011 L-Asparaginyl-tRNA(Asn) [cytosol] + 0.027 L-Prolyl-tRNA(Pro) [cytosol] + 0.011 L-Glutaminyl-tRNA(Gln) [cytosol] + 0.014 L-Arginyl-tRNA(Arg) [cytosol] + 0.025 L-Seryl-tRNA(Ser) [cytosol] + 0.024 L-Threonyl-tRNA(Thr) [cytosol] + 0.032 L-Valyl-tRNA(Val) [cytosol] + 0.009 L-Tryptophanyl-tRNA(Trp) [cytosol] + 0.008 L-Tyrosyl-tRNA(Tyr) [cytosol] + 0.44 ATP [cytosol] => 0.028 TRNA(Met) [cytosol] + 0.001 L-Methionine [cytosol] + 0.001 Formate [cytosol] + 0.881 GDP [cytosol] + 1.321 Phosphate [cytosol] + 1.762 H+ [cytosol] + 0.049 TRNA(Ala) [cytosol] + 0.003 TRNA(Cys) [cytosol] + 0.011 TRNA(Asp) [cytosol] + 0.011 TRNA (Glu) [cytosol] + 0.033 TRNA(Phe) [cytosol] + 0.041 TRNA(Gly) [cytosol] + 0.006 TRNA(His) [cytosol] + 0.038 TRNA(Ile) [cytosol] + 0.01 TRNA(Lys) [cytosol] + 0.05 TRNA(Leu) [cytosol] + 0.011 TRNA Asn C10H17O10PR2 [cytosol] + 0.027 TRNA(Pro) [cytosol] + 0.011 TRNA(Gln) [cytosol] + 0.014 TRNA(Arg) [cytosol] + 0.025 TRNA(Ser) [cytosol] + 0.024 TRNA(Thr) [cytosol] + 0.032 TRNA(Val) [cytosol] + 0.009 TRNA(Trp) [cytosol] + 0.008 TRNA(Tyr) [cytosol] + 0.44 capacity pm_translation [cytosol] + 0.44 ADP [cytosol] + 0.044 capacity pm_folding [cytosol] + macromolecule b2223 (P76460) [inner membrane]. production reaction for b2223 (µmol), no gene assigned.
- macromolecule b2223 (P76460) [inner membrane] + 15.84 fwd efficiency BUTt2rpp_enzyme [cytosol] + 15.84 rev efficiency BUTt2rpp_enzyme [cytosol] => 0.44 compartment density for im [inner membrane] + 0.44 compartment density for cell [cell]. BUTt2rpp_enzyme concentration (µmol), encoded by atoE.
- macromolecule b2223 (P76460) [inner membrane] + 15.84 fwd efficiency ACACt2pp_enzyme [cytosol] + 15.84 rev efficiency ACACt2pp_enzyme [cytosol] => 0.44 compartment density for im [inner membrane] + 0.44 compartment density for cell [cell]. ACACt2pp_enzyme concentration (µmol), encoded by atoE.
- macromolecule b2223 (P76460) [inner membrane] + 15.84 fwd efficiency HEXt2rpp_enzyme [cytosol] + 15.84 rev efficiency HEXt2rpp_enzyme [cytosol] => 0.44 compartment density for im [inner membrane] + 0.44 compartment density for cell [cell]. HEXt2rpp_enzyme concentration (µmol), encoded by atoE.
- 0.001 N-Formylmethionyl-tRNA + 0.789 GTP + 1.185 H2O + 0.067 L-Alanyl-tRNA(Ala) + 0.005 L-Cysteinyl-tRNA(Cys) + 0.015 L-Aspartyl-tRNA(Asp) + 0.018 L-Glutamyl-tRNA(Glu) + 0.01 L-Phenylalanyl-tRNA(Phe) + 0.044 Glycyl-tRNA(Gly) + 0.006 L-Histidyl-tRNA(His) + 0.025 L-Isoleucyl-tRNA(Ile) + 0.018 L-Lysine-tRNA (Lys) + 0.039 L-Leucyl-tRNA(Leu) + 0.012 L-Methionyl-tRNA (Met) + 0.016 L-Asparaginyl-tRNA(Asn) + 0.011 L-Prolyl-tRNA(Pro) + 0.018 L-Glutaminyl-tRNA(Gln) + 0.014 L-Arginyl-tRNA(Arg) + 0.022 L-Seryl-tRNA(Ser) + 0.019 L-Threonyl-tRNA(Thr) + 0.029 L-Valyl-tRNA(Val) + 0.006 L-Tyrosyl-tRNA(Tyr) + 0.394 ATP => 0.013 TRNA(Met) + 0.001 L-Methionine + 0.001 Formate + 0.789 GDP + 1.183 Phosphate + 1.578 H+ + 0.067 TRNA(Ala) + 0.005 TRNA(Cys) + 0.015 TRNA(Asp) + 0.018 TRNA (Glu) + 0.01 TRNA(Phe) + 0.044 TRNA(Gly) + 0.006 TRNA(His) + 0.025 TRNA(Ile) + 0.018 TRNA(Lys) + 0.039 TRNA(Leu) + 0.016 TRNA Asn C10H17O10PR2 + 0.011 TRNA(Pro) + 0.018 TRNA(Gln) + 0.014 TRNA(Arg) + 0.022 TRNA(Ser) + 0.019 TRNA(Thr) + 0.029 TRNA(Val) + 0.006 TRNA(Tyr) + 0.394 capacity pm_translation + 0.394 ADP + 0.0394 capacity pm_folding + macromolecule b2224 (P76461) in the cytosol. production reaction for b2224 (µmol), no gene assigned.
- 4 macromolecule b2224 (P76461) [cytosol] + 29.0822 fwd efficiency ACACT1r_iso1_enzyme [cytosol] + 29.0822 rev efficiency ACACT1r_iso1_enzyme [cytosol] => 1.576 compartment density for c [cytosol] + 1.576 compartment density for cell [cell]. ACACT1r_iso1_enzyme concentration (µmol), encoded by atoB.
- 0.001 N-Formylmethionyl-tRNA + 0.481 GTP + 0.723 H2O + 0.019 L-Alanyl-tRNA(Ala) + 0.003 L-Cysteinyl-tRNA(Cys) + 0.011 L-Aspartyl-tRNA(Asp) + 0.019 L-Glutamyl-tRNA(Glu) + 0.008 L-Phenylalanyl-tRNA(Phe) + 0.023 Glycyl-tRNA(Gly) + 0.011 L-Histidyl-tRNA(His) + 0.009 L-Isoleucyl-tRNA(Ile) + 0.016 L-Lysine-tRNA (Lys) + 0.022 L-Leucyl-tRNA(Leu) + 0.008 L-Methionyl-tRNA (Met) + 0.01 L-Asparaginyl-tRNA(Asn) + 0.011 L-Prolyl-tRNA(Pro) + 0.008 L-Glutaminyl-tRNA(Gln) + 0.009 L-Arginyl-tRNA(Arg) + 0.008 L-Seryl-tRNA(Ser) + 0.011 L-Threonyl-tRNA(Thr) + 0.024 L-Valyl-tRNA(Val) + 0.004 L-Tryptophanyl-tRNA(Trp) + 0.006 L-Tyrosyl-tRNA(Tyr) + 0.24 ATP => 0.009 TRNA(Met) + 0.001 L-Methionine + 0.001 Formate + 0.481 GDP + 0.721 Phosphate + 0.962 H+ + 0.019 TRNA(Ala) + 0.003 TRNA(Cys) + 0.011 TRNA(Asp) + 0.019 TRNA (Glu) + 0.008 TRNA(Phe) + 0.023 TRNA(Gly) + 0.011 TRNA(His) + 0.009 TRNA(Ile) + 0.016 TRNA(Lys) + 0.022 TRNA(Leu) + 0.01 TRNA Asn C10H17O10PR2 + 0.011 TRNA(Pro) + 0.008 TRNA(Gln) + 0.009 TRNA(Arg) + 0.008 TRNA(Ser) + 0.011 TRNA(Thr) + 0.024 TRNA(Val) + 0.004 TRNA(Trp) + 0.006 TRNA(Tyr) + 0.24 capacity pm_translation + 0.24 ADP + 0.024 capacity pm_folding + macromolecule b2232 (P17993) in the cytosol. production reaction for b2232 (µmol), no gene assigned.
- macromolecule b2232 (P17993) [cytosol] + 0.17424 fwd efficiency OHPHM_enzyme [cytosol] => 0.24 compartment density for c [cytosol] + 0.24 compartment density for cell [cell]. OHPHM_enzyme concentration (µmol), encoded by ubiG.
- macromolecule b2232 (P17993) [cytosol] + 0.3168 fwd efficiency DMQMT_enzyme [cytosol] => 0.24 compartment density for c [cytosol] + 0.24 compartment density for cell [cell]. DMQMT_enzyme concentration (µmol), encoded by ubiG.
- 0.001 N-Formylmethionyl-tRNA + 1.523 GTP + 2.286 H2O + 0.062 L-Alanyl-tRNA(Ala) + 0.011 L-Cysteinyl-tRNA(Cys) + 0.051 L-Aspartyl-tRNA(Asp) + 0.046 L-Glutamyl-tRNA(Glu) + 0.028 L-Phenylalanyl-tRNA(Phe) + 0.048 Glycyl-tRNA(Gly) + 0.02 L-Histidyl-tRNA(His) + 0.05 L-Isoleucyl-tRNA(Ile) + 0.042 L-Lysine-tRNA (Lys) + 0.075 L-Leucyl-tRNA(Leu) + 0.016 L-Methionyl-tRNA (Met) + 0.035 L-Asparaginyl-tRNA(Asn) + 0.031 L-Prolyl-tRNA(Pro) + 0.033 L-Glutaminyl-tRNA(Gln) + 0.04 L-Arginyl-tRNA(Arg) + 0.049 L-Seryl-tRNA(Ser) + 0.039 L-Threonyl-tRNA(Thr) + 0.039 L-Valyl-tRNA(Val) + 0.005 L-Tryptophanyl-tRNA(Trp) + 0.041 L-Tyrosyl-tRNA(Tyr) + 0.761 ATP => 0.017 TRNA(Met) + 0.001 L-Methionine + 0.001 Formate + 1.523 GDP + 2.284 Phosphate + 3.046 H+ + 0.062 TRNA(Ala) + 0.011 TRNA(Cys) + 0.051 TRNA(Asp) + 0.046 TRNA (Glu) + 0.028 TRNA(Phe) + 0.048 TRNA(Gly) + 0.02 TRNA(His) + 0.05 TRNA(Ile) + 0.042 TRNA(Lys) + 0.075 TRNA(Leu) + 0.035 TRNA Asn C10H17O10PR2 + 0.031 TRNA(Pro) + 0.033 TRNA(Gln) + 0.04 TRNA(Arg) + 0.049 TRNA(Ser) + 0.039 TRNA(Thr) + 0.039 TRNA(Val) + 0.005 TRNA(Trp) + 0.041 TRNA(Tyr) + 0.761 capacity pm_translation + 0.761 ADP + 0.0761 capacity pm_folding + macromolecule b2234 (P00452) in the cytosol. production reaction for b2234 (µmol), no gene assigned.